One subsystem of KBase model GCF_000056065.1, a genome-scale metabolic model of Lactobacillus delbrueckii subsp. bulgaricus ATCC 11842 = JCM 1002: 3 reactions and 2 genes.
The model file names no subsystems; reactions are grouped by the subsystem or pathway that their identifiers have in BiGG, VMH, KEGG or MetaCyc, so a group may be only a fragment of its pathway.

reaction | equation | compartment | EC | gene rule | PMID
thiazole phosphate synthesis | ATP + L-Tyrosine + L-Cysteine + 1-deoxy-D-xylulose5-phosphate => H2O + CO2 + PPi + AMP + L-Alanine + 2 H+ + 4-Methyl-5--2-phosphoethyl-thiazole + 4-Hydroxy-benzylalcohol | cytosol | - | LDB_RS07890 and LDB_RS03310 | -
4-amino-2-methyl-5-phosphomethylpyrimidine synthetase | H2O + NAD + AIR => NADH + 2 Formate + 4 H+ + 4-Amino-5-phosphomethyl-2-methylpyrimidine | cytosol | - | - | -
S-adenosylmethione:2-demethylmenaquinone methyltransferase | S-Adenosyl-L-methionine + 2-Demethylmenaquinone 8 => S-Adenosyl-homocysteine + H+ + Menaquinone 8 | cytosol | - | - | -

Genes: LDB_RS07890, LDB_RS03310

Subsystem: Cofactor and Prosthetic Group Biosynthesis